Terpenoid backbone biosynthesis in Streptococcus mutans KK21
Subsystem of AGORA2 Streptococcus mutans KK21, a genome-scale metabolic model of Streptococcus mutans KK21, version 2.01. It holds 6 reactions and 3 genes.

reaction | equation | compartment | EC | gene rule | PMID
4-(cytidine 5-diphospho)-2-C-methyl-D-erythritol kinase | 4-(cytidine 5-diphospho)-2-C-methyl-D-erythritol + ATP → 2-phospho-4-(cytidine 5-diphospho)-2-C-methyl-D-erythritol + ADP + H+ | cytosol | 2.7.1.148 | D817_RS00765 | -
Hexaprenyl-pyrophosphate-synthase | Farnesyl diphosphate + 3 Isopentenyl diphosphate → all-trans-Hexaprenyl diphosphate + 3 Diphosphate | cytosol | 2.5.1.83 | - | -
trans-hexaprenyltranstransferase | all-trans-Hexaprenyl diphosphate + Isopentenyl diphosphate → all-trans-Heptaprenyl diphosphate + Diphosphate | cytosol | 2.5.1.30 | - | -
all-trans-Heptaprenyltransferase | all-trans-Heptaprenyl diphosphate + Isopentenyl diphosphate → all-trans-Octaprenyl diphosphate + Diphosphate | cytosol | 2.5.1.90 | - | -
dimethylallyl-diphosphate:leachianone-G 2-dimethylallyltransferase | Dimethylallyl diphosphate + Leachianone G ⇌ Diphosphate + Sophoraflavanone G | cytosol | - | D817_RS03120 | -
S-prenyl-L-cysteine:oxygen oxidoreductase | H2O + O2 + Prenyl-L-cysteine → L-cysteine + Hydrogen peroxide + Prenal | cytosol | - | WP_002262768.1 | -